ModelinRefCondition_pqh2_p (SystemsBioinformatics/cbmpy): Nucleotide Salvage Pathway
Organism: an organism or community that the file does not name
40 reactions.
The model file names no subsystems; reactions are grouped by the subsystem or pathway that their identifiers have in BiGG, VMH, KEGG or MetaCyc, so a group may be only a fragment of its pathway.

1. nicotinate-nucleotide adenylyltransferase reversible (NNATr), EC 2.7.7.1, 2.7.7.18
   ATP + H+ + Nicotinate D-ribonucleotide ⇌ Diphosphate + Deamino-NAD+  (cytosol)

2. 5'-nucleotidase (AMP) (NTD7), EC 3.1.3.5
   H2O + AMP → Phosphate + Adenosine  (cytosol)

3. purine-nucleoside phosphorylase (Adenosine) (PUNP1), EC 2.4.2.1
   Phosphate + Adenosine ⇌ Adenine + alpha-D-Ribose 1-phosphate  (cytosol)

4. adenine phosphoribosyltransferase (ADPT), EC 2.4.2.7, 2.4.2.8
   Adenine + 5-Phospho-alpha-D-ribose 1-diphosphate → Diphosphate + AMP  (cytosol)

5. ribonucleoside-diphosphate reductase (UDP) (RNDR4), EC 1.17.4.1
   UDP + Reduced thioredoxin → H2O + dUDP + Oxidized thioredoxin  (cytosol)

6. nucleoside-diphosphate kinase (ATP_dUDP) (NDPK6), EC 2.7.4.6
   ATP + dUDP ⇌ ADP + dUTP  (cytosol)

7. uridylate kinase (dUMP) (URIDK2r), EC 2.7.4.13, 2.7.4.4, 2.7.4.9
   ATP + dUMP ⇌ ADP + dUDP  (cytosol)

8. thymidylate synthase (TMDS), EC 2.1.1.45
   5,10-Methylenetetrahydrofolate + dUMP → 7,8-Dihydrofolate + dTMP  (cytosol)

9. dTMP kinase (DTMPK), EC 2.7.4.12, 2.7.4.13, 2.7.4.9
   ATP + dTMP ⇌ ADP + dTDP  (cytosol)

10. nucleoside-diphosphate kinase (ATP_dTDP) (NDPK4), EC 2.7.4.6
   ATP + dTDP ⇌ ADP + dTTP  (cytosol)

11. nucleoside-diphosphate kinase (ATP_UDP) (NDPK2), EC 2.7.4.6
   ATP + UDP ⇌ ADP + UTP  (cytosol)

12. Nucleoside triphosphate pyrophosphorylase (utp) (NTPP8), EC 3.6.1.8, 3.6.1.9
   H2O + UTP → H+ + Diphosphate + UMP  (cytosol)

13. UMP kinase (UMPK), EC 2.7.4.14, 2.7.4.22, 2.7.4.4
   ATP + UMP ⇌ ADP + UDP  (cytosol)

14. nucleoside-diphosphate kinase (ATP_GDP) (NDPK1), EC 2.7.4.6
   ATP + GDP ⇌ ADP + GTP  (cytosol)

15. pyruvate kinase(3) (PYK3), EC 2.7.1.40
   H+ + GDP + Phosphoenolpyruvate → GTP + Pyruvate  (cytosol)

16. pyruvate kinase(2) (PYK2), EC 2.7.1.40
   H+ + Phosphoenolpyruvate + UDP → Pyruvate + UTP  (cytosol)

17. guanylate cyclase (GUACYC), EC 4.6.1.1, 4.6.1.2
   GTP → Diphosphate + 3',5'-Cyclic GMP  (cytosol)

18. ADPribose diphosphatase (ADPRDP), EC 3.6.1.13
   H2O + ADPribose → 2 H+ + AMP + alpha-D-Ribose 5-phosphate  (cytosol)

19. thymidine kinase (ATP_thymidine) (TMDK1), EC 2.7.1.145, 2.7.1.21
   ATP + Thymidine → ADP + H+ + dTMP  (cytosol)

20. Nucleoside triphosphate pyrophosphorylase (itp) (NTPP9), EC 3.6.1.-, 3.6.1.8, 3.6.1.9
   ITP + H2O → IMP + Diphosphate + H+  (cytosol)

21. ribonucleoside-diphosphate reductase (GDP) (RNDR2), EC 1.17.4.1
   GDP + Reduced thioredoxin → H2O + dGDP + Oxidized thioredoxin  (cytosol)

22. nucleoside-diphosphate kinase (ATP_dGDP) (NDPK5), EC 2.7.4.6
   ATP + dGDP ⇌ ADP + dGTP  (cytosol)

23. Nucleoside triphosphate tripolyhydrolase (NTPTP1), EC 3.1.5.1
   H2O + dGTP → Inorganic triphosphate + Deoxyguanosine  (cytosol)

24. ribonucleoside-diphosphate reductase (ADP) (RNDR1), EC 1.17.4.1
   ADP + Reduced thioredoxin → H2O + dADP + Oxidized thioredoxin  (cytosol)

25. nucleoside-diphosphate kinase (ATP_dADP) (NDPK8), EC 2.7.4.6
   ATP + dADP ⇌ ADP + dATP  (cytosol)

26. cytidylate kinase (CMP) (CYTK1), EC 2.7.4.14, 2.7.4.25
   ATP + CMP ⇌ ADP + CDP  (cytosol)

27. nucleoside-diphosphate kinase (ATP_CDP) (NDPK3), EC 2.7.4.6
   ATP + CDP ⇌ ADP + CTP  (cytosol)

28. Nucleoside triphosphate pyrophosphorylase (ctp) (NTPP4), EC 3.6.1.65, 3.6.1.8, 3.6.1.9
   H2O + CTP → H+ + Diphosphate + CMP  (cytosol)

29. pyruvate kinase(4) (PYK4), EC 2.7.1.40
   H+ + CDP + Phosphoenolpyruvate → Pyruvate + CTP  (cytosol)

30. ribonucleoside-diphosphate reductase (CDP) (RNDR3), EC 1.17.4.1
   CDP + Reduced thioredoxin → H2O + dCDP + Oxidized thioredoxin  (cytosol)

31. nucleoside-diphosphate kinase (ATP_dCDP) (NDPK7), EC 2.7.4.6
   ATP + dCDP ⇌ ADP + dCTP  (cytosol)

32. dCTP deaminase (DCTPD), EC 3.5.4.13
   H+ + H2O + dCTP → Ammonium + dUTP  (cytosol)

33. 5'-nucleotidase (CMP) (NTD4), EC 3.1.3.5, 3.1.3.91
   H2O + CMP → Phosphate + Cytidine  (cytosol)

34. adenylate kinase (ADK1), EC 2.7.4.3
   ATP + AMP ⇌ 2 ADP  (cytosol)

35. Nucleoside triphosphate pyrophosphorylase (gtp) (NTPP2), EC 3.6.1.-, 3.6.1.8, 3.6.1.9
   H2O + GTP → H+ + Diphosphate + GMP  (cytosol)

36. guanylate kinase (GMP_ATP) (GK1), EC 2.7.4.8
   ATP + GMP ⇌ ADP + GDP  (cytosol)

37. adenylate cyclase (ADNCYC), EC 4.6.1.1
   ATP → Diphosphate + 3',5'-Cyclic AMP, Adenosine 3[-,5[-cyclic monophosphate, Cyclic adenylic acid  (cytosol)

38. AMP nucleosidase (AMPN), EC 3.2.2.4
   H2O + AMP → alpha-D-Ribose 5-phosphate + Adenine  (cytosol)

39. Cytosine deaminase (CSND), EC 3.5.4.1
   H+ + H2O + Cytosine → Ammonium + Uracil  (cytosol)

40. uracil phosphoribosyltransferase (UPPRT), EC 2.4.2.9
   5-Phospho-alpha-D-ribose 1-diphosphate + Uracil → Diphosphate + UMP  (cytosol)